# Cardiolipin Biosynthesis CL(18:4(6Z,9Z,12Z,15Z)/20:2(11Z,14Z)/18:2(9Z,12Z)/18:0) (SMP0246490)

Organism: Homo sapiens
Category: Metabolite Pathway / Metabolic

## Description
Cardiolipin (CL) is an important component of the inner mitochondrial membrane where it constitutes about 20% of the total lipid composition. It is essential for the optimal function of numerous enzymes that are involved in mitochondrial energy metabolism (Wikipedia). Cardiolipin biosynthesis occurs mainly in the mitochondria, but there also exists an alternative synthesis route for CDP-diacylglycerol that takes place in the endoplasmic reticulum. This second route may supplement this pathway. All membrane-localized enzymes are coloured dark green in the image. First, dihydroxyacetone phosphate (or glycerone phosphate) from glycolysis is used by the cytosolic enzyme glycerol-3-phosphate dehydrogenase [NAD(+)] to synthesize sn-glycerol 3-phosphate. Second, the mitochondrial outer membrane enzyme glycerol-3-phosphate acyltransferase esterifies an acyl-group to the sn-1 position of sn-glycerol 3-phosphate to form 1-acyl-sn-glycerol 3-phosphate (lysophosphatidic acid or LPA). Third, the enzyme 1-acyl-sn-glycerol-3-phosphate acyltransferase converts LPA into phosphatidic acid (PA or 1,2-diacyl-sn-glycerol 3-phosphate) by esterifying an acyl-group to the sn-2 position of the glycerol backbone. PA is then transferred to the inner mitochondrial membrane to continue cardiolipin synthesis. Fourth, magnesium-dependent phosphatidate cytidylyltransferase catalyzes the conversion of PA into CDP-diacylglycerol. Fifth, CDP-diacylglycerol--glycerol-3-phosphate 3-phosphatidyltransferase synthesizes phosphatidylglycerophosphate (PGP). Sixth, phosphatidylglycerophosphatase and protein-tyrosine phosphatase dephosphorylates PGP to form phosphatidylglycerol (PG). Last, cardiolipin synthase catalyzes the synthesis of cardiolipin by transferring a phosphatidyl group from a second CDP-diacylglycerol to PG. It requires a divalent metal cation cofactor.

## Reactions among these elements
1. Dihydroxyacetone phosphate + NADH => Glycerol 3-phosphate + NAD; enzyme: Glycerol-3-phosphate dehydrogenase [NAD(+)], cytoplasmic (GPD1)
2. Stearidonoyl-CoA + Glycerol 3-phosphate => Coenzyme A + LysoPA(18:4(6Z,9Z,12Z,15Z)/0:0); enzyme: Glycerol-3-phosphate acyltransferase (GPAM)
3. LysoPA(18:4(6Z,9Z,12Z,15Z)/0:0) + Eicosadienoyl-CoA => Coenzyme A + PA(18:4(6Z,9Z,12Z,15Z)/20:2(11Z,14Z)); enzyme: 1-Acyl-sn-glycerol-3-phosphate acyltransferase epsilon

## Proteins
Glycerol-3-phosphate dehydrogenase [NAD(+)], cytoplasmic (GPD1, P21695); 1-Acyl-sn-glycerol-3-phosphate acyltransferase epsilon (AGPAT5, Q9NUQ2); Phosphatidate cytidylyltransferase 2 (CDS2, O95674); CDP-diacylglycerol--glycerol-3-phosphate 3-phosphatidyltransferase, mitochondrial (PGS1, Q32NB8); Phosphatidylglycerophosphatase and protein-tyrosine phosphatase 1 (PTPMT1, Q8WUK0); Cardiolipin synthase (CRLS1, Q9UJA2); Glycerol-3-phosphate acyltransferase

## Genes in the diagram
GPAM

## Metabolites
CDP-DG(18:2(9Z,12Z)/18:0); Coenzyme A; Cytidine monophosphate; Cytidine triphosphate; Dihydroxyacetone phosphate; Eicosadienoyl-CoA; Glycerol 3-phosphate; Hydrogen Ion; LysoPA(18:4(6Z,9Z,12Z,15Z)/0:0); NAD; NADH; PA(18:4(6Z,9Z,12Z,15Z)/20:2(11Z,14Z)); PG(16:0/16:0); Phosphate; Pyrophosphate; Stearidonoyl-CoA; Water

## References
PMID 16678169, PMID 21173190, PMID 22409430, PMID 16460752, PMID 24549054, PMID 7772607, PMID 14702039, PMID 17974005